D-Alanine metabolism in Eubacterium rectale DSM 17629
Subsystem of Path2Models BMID000000142384, a genome-scale metabolic model of Eubacterium rectale DSM 17629. It holds 2 reactions and 2 genes.
The model assigns no subsystems; reactions are grouped by the KEGG pathway of their KEGG reaction, so a group may be only a fragment of its pathway. Arrows are two-way because the pipeline did not curate directions.

1. D-alanine:D-alanine ligase (ADP-forming), EC 6.3.2.4
   H(+) + D-alanyl-D-alanine + ADP + phosphate <-> 2 D-alanine zwitterion + ATP  (intracellular)
   Genes: EUR_08380

2. alanine racemase, EC 5.1.1.1
   D-alanine zwitterion <-> L-alanine zwitterion  (intracellular)
   Genes: EUR_16270

Genes: EUR_08380, EUR_16270